# Biosynthesis of cofactors - Cellulomonas wangsupingiae
KEGG pathway cwn01240
Organism: Cellulomonas wangsupingiae (Prokaryotes > Bacteria > Actinomycetota > Cellulomonas)
Derived from the reference map by orthology, which does not show that the pathway is active here.
Class: Pathway map

[Heme biosynthesis, bacteria, glutamyl-tRNA => coproporphyrin III => heme (module M00926, complete in this genome)]
1. L-Glutamyl-tRNA(Glu) => (S)-4-Amino-5-oxopentanoate. L-Glutamyl-tRNA(Glu) + NADPH + H+ <=> (S)-4-Amino-5-oxopentanoate + tRNA(Glu) + NADP+ (R04109, EC 1.2.1.70). Catalysed by glutamyl-tRNA reductase: NP075_17905.
2. (S)-4-Amino-5-oxopentanoate => 5-Aminolevulinate. 5-Aminolevulinate <=> (S)-4-Amino-5-oxopentanoate (R02272, EC 5.4.3.8). Catalysed by glutamate-1-semialdehyde 2,1-aminomutase: hemL (NP075_17935).
3. 5-Aminolevulinate => Porphobilinogen. 2 5-Aminolevulinate <=> Porphobilinogen + 2 H2O (R00036, EC 4.2.1.24). Catalysed by porphobilinogen synthase: hemB (NP075_17930).
4. Porphobilinogen => Hydroxymethylbilane. 4 Porphobilinogen + H2O <=> Hydroxymethylbilane + 4 Ammonia (R00084, EC 2.5.1.61). Catalysed by hydroxymethylbilane synthase: hemC (NP075_17920).
5. Hydroxymethylbilane => Uroporphyrinogen III. Hydroxymethylbilane <=> Uroporphyrinogen III + H2O (R03165, EC 4.2.1.75). Catalysed by uroporphyrinogen-III synthase: NP075_09230.
6. Uroporphyrinogen III => Coproporphyrinogen III. Uroporphyrinogen III <=> Coproporphyrinogen III + 4 CO2 (R03197, EC 4.1.1.37). Catalysed by uroporphyrinogen decarboxylase: hemE (NP075_17910).
7. Coproporphyrinogen III => Coproporphyrin III. Coproporphyrinogen III + 3 Oxygen <=> Coproporphyrin III + 3 Hydrogen peroxide (R04178, EC 1.3.3.15). Catalysed by protoporphyrinogen/coproporphyrinogen III oxidase: NP075_17915.
8. Coproporphyrin III => Fe-coproporphyrin III. Fe-coproporphyrin III + 2 H+ <=> Coproporphyrin III + Fe2+ (R11329, EC 4.99.1.9). Catalysed by protoporphyrin/coproporphyrin ferrochelatase: NP075_12585.
9. Fe-coproporphyrin III => Heme. Fe-coproporphyrin III + 2 Hydrogen peroxide <=> Heme + 2 CO2 + 4 H2O (R11522, EC 1.3.98.5). Catalysed by hydrogen peroxide-dependent heme synthase: NP075_12580.

[Siroheme biosynthesis, glutamyl-tRNA => siroheme (module M00846, complete in this genome)]
1. L-Glutamyl-tRNA(Glu) => (S)-4-Amino-5-oxopentanoate. Reaction R04109 (NP075_17905), as in step 1 of module M00926.
2. (S)-4-Amino-5-oxopentanoate => 5-Aminolevulinate. Reaction R02272 (hemL), as in step 2 of module M00926.
3. 5-Aminolevulinate => Porphobilinogen. Reaction R00036 (hemB), as in step 3 of module M00926.
4. Porphobilinogen => Hydroxymethylbilane. Reaction R00084 (hemC), as in step 4 of module M00926.
5. Hydroxymethylbilane => Uroporphyrinogen III. Reaction R03165 (NP075_09230), as in step 5 of module M00926.
6. Uroporphyrinogen III => Precorrin 2. 2 S-Adenosyl-L-methionine + Uroporphyrinogen III <=> 2 S-Adenosyl-L-homocysteine + Precorrin 2 (R03194, EC 2.1.1.107). Catalysed by uroporphyrin-III C-methyltransferase / precorrin-2 dehydrogenase / sirohydrochlorin ferrochelatase: cobA (NP075_09000), cobA (NP075_09225).
7. Precorrin 2 => Sirohydrochlorin. Precorrin 2 + NAD+ <=> Sirohydrochlorin + NADH + H+ (R03947, EC 1.3.1.76). Catalysed by uroporphyrin-III C-methyltransferase / precorrin-2 dehydrogenase / sirohydrochlorin ferrochelatase: cobA.
8. Sirohydrochlorin => Siroheme. Siroheme + 2 H+ <=> Fe2+ + Sirohydrochlorin (R02864, EC 4.99.1.4). Catalysed by uroporphyrin-III C-methyltransferase / precorrin-2 dehydrogenase / sirohydrochlorin ferrochelatase: cobA.

[Pyrimidine ribonucleotide biosynthesis, UMP => UDP/UTP,CDP/CTP (module M00052, complete in this genome)]
1. UMP <=> UDP. ATP + UMP <=> ADP + UDP (R00158, EC 2.7.4.22). Catalysed by uridylate kinase: pyrH (NP075_07615).
2. UDP <=> UTP. ATP + UDP <=> ADP + UTP (R00156, EC 2.7.4.6). Catalysed by nucleoside-diphosphate kinase: ndk (NP075_07490).
3. UTP => CTP. ATP + UTP + Ammonia <=> ADP + Orthophosphate + CTP (R00571, EC 6.3.4.2). Catalysed by CTP synthase: NP075_08500. Alternatively: ATP + UTP + L-Glutamine + H2O <=> ADP + Orthophosphate + CTP + L-Glutamate (R00573, EC 6.3.4.2). Catalysed by CTP synthase: NP075_08500.
4. CTP <=> CDP. ATP + CDP <=> ADP + CTP (R00570, EC 2.7.4.6). Catalysed by nucleoside-diphosphate kinase: ndk.

[NAD biosynthesis, aspartate => quinolinate => NAD (module M00115, complete in this genome)]
1. L-Aspartate => Iminoaspartate. L-Aspartate + Oxygen <=> Iminoaspartate + Hydrogen peroxide (R00481, EC 1.4.3.16). Catalysed by L-aspartate oxidase: NP075_03235.
2. Iminoaspartate => Quinolinate. Quinolinate + 2 H2O + Orthophosphate <=> Iminoaspartate + Glycerone phosphate (R04292, EC 2.5.1.72). Catalysed by quinolinate synthase: nadA (NP075_11000).
3. Quinolinate => Nicotinate D-ribonucleotide. Nicotinate D-ribonucleotide + Diphosphate + CO2 <=> Quinolinate + 5-Phospho-alpha-D-ribose 1-diphosphate (R03348, EC 2.4.2.19). Catalysed by nicotinate-nucleotide pyrophosphorylase (carboxylating): nadC (NP075_03255).
4. Nicotinate D-ribonucleotide => Deamino-NAD+. ATP + Nicotinate D-ribonucleotide <=> Diphosphate + Deamino-NAD+ (R03005, EC 2.7.7.18). Catalysed by nicotinate-nucleotide adenylyltransferase: nadD (NP075_11890).
5. Deamino-NAD+ => NAD+. ATP + Deamino-NAD+ + L-Glutamine + H2O <=> AMP + Diphosphate + NAD+ + L-Glutamate (R00257, EC 6.3.5.1). Catalysed by NAD+ synthase (glutamine-hydrolysing): NP075_09315, NP075_14970.

[Coenzyme A biosynthesis, pantothenate => CoA (module M00120, complete in this genome)]
1. Pantothenate => D-4'-Phosphopantothenate. ATP + Pantothenate <=> ADP + D-4'-Phosphopantothenate (R03018, EC 2.7.1.33). Catalysed by type I pantothenate kinase: coaA (NP075_13600).
2. D-4'-Phosphopantothenate => (R)-4'-Phosphopantothenoyl-L-cysteine. CTP + D-4'-Phosphopantothenate + L-Cysteine <=> CMP + Diphosphate + (R)-4'-Phosphopantothenoyl-L-cysteine (R04231, EC 6.3.2.5). Catalysed by phosphopantothenoylcysteine decarboxylase / phosphopantothenate---cysteine ligase: coaBC (NP075_09670).
3. (R)-4'-Phosphopantothenoyl-L-cysteine => Pantetheine 4'-phosphate. (R)-4'-Phosphopantothenoyl-L-cysteine <=> Pantetheine 4'-phosphate + CO2 (R03269, EC 4.1.1.36). Catalysed by phosphopantothenoylcysteine decarboxylase / phosphopantothenate---cysteine ligase: coaBC.
4. Pantetheine 4'-phosphate => Dephospho-CoA. ATP + Pantetheine 4'-phosphate <=> Diphosphate + Dephospho-CoA (R03035, EC 2.7.7.3). Catalysed by pantetheine-phosphate adenylyltransferase: coaD (NP075_11990).
5. Dephospho-CoA => CoA. ATP + Dephospho-CoA <=> ADP + CoA (R00130, EC 2.7.1.24). Catalysed by dephospho-CoA kinase: coaE (NP075_10250).

[Adenine ribonucleotide biosynthesis, IMP => ADP,ATP (module M00049, complete in this genome)]
1. IMP => N6-(1,2-Dicarboxyethyl)-AMP. GTP + IMP + L-Aspartate <=> GDP + Orthophosphate + N6-(1,2-Dicarboxyethyl)-AMP (R01135, EC 6.3.4.4). Catalysed by adenylosuccinate synthase: NP075_15535.
2. N6-(1,2-Dicarboxyethyl)-AMP => AMP. N6-(1,2-Dicarboxyethyl)-AMP <=> Fumarate + AMP (R01083, EC 4.3.2.2). Catalysed by adenylosuccinate lyase: purB (NP075_17890).
3. AMP => ADP. ATP + AMP <=> 2 ADP (R00127, EC 2.7.4.3). Catalysed by adenylate kinase: NP075_13700.
4. ADP => ATP. ATP + NDP <=> ADP + Nucleoside triphosphate (R00331, EC 2.7.4.6). Catalysed by nucleoside-diphosphate kinase: ndk.

[Lipoic acid biosynthesis, plants and bacteria, octanoyl-ACP => dihydrolipoyl-E2/H (module M00881, complete in this genome)]
1. Octanoyl-[acp] => [Lipoyl-carrier protein E2]-N6-octanoyl-L-lysine. Octanoyl-[acp] + Lipoyl-carrier protein E2 <=> [Lipoyl-carrier protein E2]-N6-octanoyl-L-lysine + Acyl-carrier protein (R12427, EC 2.3.1.181). Catalysed by lipoyl(octanoyl) transferase: lipB (NP075_11105).
2. [Lipoyl-carrier protein E2]-N6-octanoyl-L-lysine => Enzyme N6-(dihydrolipoyl)lysine. [Lipoyl-carrier protein E2]-N6-octanoyl-L-lysine + [Fe-S] cluster scaffold protein carrying a [4Fe-4S]2+ cluster + 2 S-Adenosyl-L-methionine + 2 Reduced [2Fe-2S] ferredoxin + 8 H+ <=> Enzyme N6-(dihydrolipoyl)lysine + [Fe-S] cluster scaffold protein + 2 Hydrogen sulfide + 4 Fe2+ + 2 L-Methionine + 2 5'-Deoxyadenosine + 2 Oxidized [2Fe-2S] ferredoxin (R12423, EC 2.8.1.8). Catalysed by lipoyl synthase: lipA (NP075_11115).
3. From the substrate of step 1: Octanoyl-[acp] => [Glycine cleavage system H]-N6-octanoyl-L-lysine. Octanoyl-[acp] + Glycine cleavage system H <=> [Glycine cleavage system H]-N6-octanoyl-L-lysine + Acyl-carrier protein (R12428, EC 2.3.1.181). Catalysed by lipoyl(octanoyl) transferase: lipB.
4. [Glycine cleavage system H]-N6-octanoyl-L-lysine => Dihydrolipoylprotein. [Glycine cleavage system H]-N6-octanoyl-L-lysine + [Fe-S] cluster scaffold protein carrying a [4Fe-4S]2+ cluster + 2 S-Adenosyl-L-methionine + 2 Reduced [2Fe-2S] ferredoxin + 8 H+ <=> Dihydrolipoylprotein + [Fe-S] cluster scaffold protein + 2 Hydrogen sulfide + 4 Fe2+ + 2 L-Methionine + 2 5'-Deoxyadenosine + 2 Oxidized [2Fe-2S] ferredoxin (R12424, EC 2.8.1.8). Catalysed by lipoyl synthase: lipA.

[Heme biosynthesis, plants and bacteria, glutamate => heme (module M00121, partly present)]
1. L-Glutamate => L-Glutamyl-tRNA(Glu). tRNA(Glu) + L-Glutamate + ATP <=> L-Glutamyl-tRNA(Glu) + Diphosphate + AMP (R05578, EC 6.1.1.17). Catalysed by glutamyl-tRNA synthetase: gltX (NP075_06095).
2. L-Glutamyl-tRNA(Glu) => (S)-4-Amino-5-oxopentanoate. Reaction R04109 (NP075_17905), as in step 1 of module M00926.
3. (S)-4-Amino-5-oxopentanoate => 5-Aminolevulinate. Reaction R02272 (hemL), as in step 2 of module M00926.
4. 5-Aminolevulinate => Porphobilinogen. Reaction R00036 (hemB), as in step 3 of module M00926.
5. Porphobilinogen => Hydroxymethylbilane. Reaction R00084 (hemC), as in step 4 of module M00926.
6. Hydroxymethylbilane => Uroporphyrinogen III. Reaction R03165 (NP075_09230), as in step 5 of module M00926.
7. Uroporphyrinogen III => Coproporphyrinogen III. Reaction R03197 (hemE), as in step 6 of module M00926.
8. Coproporphyrinogen III => Protoporphyrinogen IX. Reaction R03220 or R06895. No gene is listed for this step.
9. Protoporphyrinogen IX => Protoporphyrin. Protoporphyrinogen IX + 3 Oxygen <=> Protoporphyrin + 3 Hydrogen peroxide (R03222, EC 1.3.3.4). Catalysed by protoporphyrinogen/coproporphyrinogen III oxidase: NP075_17915. Alternatively: Protoporphyrinogen IX + 3 Quinone <=> Protoporphyrin + 3 Hydroquinone (R09489, EC 1.3.5.3). Catalysed by menaquinone-dependent protoporphyrinogen oxidase: NP075_11110, NP075_12595.
10. Protoporphyrin => Heme. Protoporphyrin + Fe2+ <=> Heme + 2 H+ (R00310, EC 4.98.1.1). Catalysed by protoporphyrin/coproporphyrin ferrochelatase: NP075_12585.

[Riboflavin biosynthesis, plants and bacteria, GTP => riboflavin/FMN/FAD (module M00125, partly present)]
1. GTP => 2,5-Diamino-6-(5-phospho-D-ribosylamino)pyrimidin-4(3H)-one. GTP + 4 H2O <=> Formate + 2,5-Diamino-6-(5-phospho-D-ribosylamino)pyrimidin-4(3H)-one + 2 Orthophosphate (R00425, EC 3.5.4.25). Catalysed by GTP cyclohydrolase II: NP075_04135; 3,4-dihydroxy 2-butanone 4-phosphate synthase / GTP cyclohydrolase II: ribA (NP075_09710).
2. 2,5-Diamino-6-(5-phospho-D-ribosylamino)pyrimidin-4(3H)-one => 5-Amino-6-(5'-phosphoribosylamino)uracil. 2,5-Diamino-6-(5-phospho-D-ribosylamino)pyrimidin-4(3H)-one + H2O <=> 5-Amino-6-(5'-phosphoribosylamino)uracil + Ammonia (R03459, EC 3.5.4.26). Catalysed by diaminohydroxyphosphoribosylaminopyrimidine deaminase / 5-amino-6-(5-phosphoribosylamino)uracil reductase: ribD (NP075_09700).
3. 5-Amino-6-(5'-phosphoribosylamino)uracil => 5-Amino-6-(5'-phospho-D-ribitylamino)uracil. 5-Amino-6-(5'-phospho-D-ribitylamino)uracil + NADP+ <=> 5-Amino-6-(5'-phosphoribosylamino)uracil + NADPH + H+ (R03458, EC 1.1.1.193). Catalysed by diaminohydroxyphosphoribosylaminopyrimidine deaminase / 5-amino-6-(5-phosphoribosylamino)uracil reductase: ribD.
4. 5-Amino-6-(5'-phospho-D-ribitylamino)uracil => 5-Amino-6-(1-D-ribitylamino)uracil. Reaction R07280. No gene is listed for this step.
5. New starting compound: D-Ribulose 5-phosphate => L-3,4-Dihydroxybutan-2-one 4-phosphate. D-Ribulose 5-phosphate <=> L-3,4-Dihydroxybutan-2-one 4-phosphate + Formate (R07281, EC 4.1.99.12). Catalysed by 3,4-dihydroxy 2-butanone 4-phosphate synthase / GTP cyclohydrolase II: ribA.
6. 5-Amino-6-(1-D-ribitylamino)uracil + L-3,4-Dihydroxybutan-2-one 4-phosphate => 6,7-Dimethyl-8-(D-ribityl)lumazine. 5-Amino-6-(1-D-ribitylamino)uracil + L-3,4-Dihydroxybutan-2-one 4-phosphate <=> 6,7-Dimethyl-8-(D-ribityl)lumazine + 2 H2O + Orthophosphate (R04457, EC 2.5.1.78). Catalysed by 6,7-dimethyl-8-ribityllumazine synthase: ribH (NP075_09715).
7. 6,7-Dimethyl-8-(D-ribityl)lumazine => Riboflavin. 2 6,7-Dimethyl-8-(D-ribityl)lumazine <=> Riboflavin + 5-Amino-6-(1-D-ribitylamino)uracil (R00066, EC 2.5.1.9). Catalysed by riboflavin synthase: NP075_09705.
8. Riboflavin => FMN. ATP + Riboflavin <=> ADP + FMN (R00549, EC 2.7.1.26). Catalysed by riboflavin kinase / FMN adenylyltransferase: NP075_07755.
9. FMN => FAD. ATP + FMN <=> Diphosphate + FAD (R00161, EC 2.7.7.2). Catalysed by riboflavin kinase / FMN adenylyltransferase: NP075_07755.

[De novo pyrimidine biosynthesis, glutamine (+ PRPP) => UMP (module M00051, partly present)]
1. L-Glutamine => Carbamoyl phosphate. 2 ATP + L-Glutamine + HCO3- + H2O <=> 2 ADP + Orthophosphate + L-Glutamate + Carbamoyl phosphate (R00575, EC 6.3.5.5). Catalysed by carbamoyl-phosphate synthase large subunit: carB (NP075_09640); carbamoyl-phosphate synthase small subunit: carA (NP075_09635).
2. Carbamoyl phosphate => N-Carbamoyl-L-aspartate. Carbamoyl phosphate + L-Aspartate <=> Orthophosphate + N-Carbamoyl-L-aspartate (R01397, EC 2.1.3.2). Catalysed by aspartate carbamoyltransferase catalytic subunit: NP075_09620.
3. N-Carbamoyl-L-aspartate => (S)-Dihydroorotate. (S)-Dihydroorotate + H2O <=> N-Carbamoyl-L-aspartate (R01993, EC 3.5.2.3). Catalysed by dihydroorotase: NP075_09625.
4. (S)-Dihydroorotate => Orotate. (S)-Dihydroorotate + Quinone <=> Orotate + Hydroquinone (R01868, EC 1.3.5.2). Catalysed by dihydroorotate dehydrogenase: NP075_11045.
5. Orotate + 5-Phospho-alpha-D-ribose 1-diphosphate => Orotidine 5'-phosphate. Orotidine 5'-phosphate + Diphosphate <=> Orotate + 5-Phospho-alpha-D-ribose 1-diphosphate (R01870, EC 2.4.2.10). Catalysed by orotate phosphoribosyltransferase: pyrE (NP075_15690).
6. Orotidine 5'-phosphate => UMP. Orotidine 5'-phosphate <=> UMP + CO2 (R00965, EC 4.1.1.23). Catalysed by orotidine-5'-phosphate decarboxylase: pyrF (NP075_09645).

[Menaquinone biosynthesis, chorismate (+ polyprenyl-PP) => menaquinol (module M00116, partly present)]
1. Chorismate <=> Isochorismate. Reaction R01717. No gene is listed for this step.
2. Isochorismate => 2-Succinyl-5-enolpyruvyl-6-hydroxy-3-cyclohexene-1-carboxylate. Isochorismate + 2-Oxoglutarate <=> 2-Succinyl-5-enolpyruvyl-6-hydroxy-3-cyclohexene-1-carboxylate + CO2 (R08165, EC 2.2.1.9). Catalysed by 2-succinyl-5-enolpyruvyl-6-hydroxy-3-cyclohexene-1-carboxylate synthase: menD (NP075_14165).
3. 2-Succinyl-5-enolpyruvyl-6-hydroxy-3-cyclohexene-1-carboxylate => (1R,6R)-6-Hydroxy-2-succinylcyclohexa-2,4-diene-1-carboxylate. Reaction R08166. No gene is listed for this step.
4. (1R,6R)-6-Hydroxy-2-succinylcyclohexa-2,4-diene-1-carboxylate => 2-Succinylbenzoate. 2-Succinylbenzoate + H2O <=> (1R,6R)-6-Hydroxy-2-succinylcyclohexa-2,4-diene-1-carboxylate (R04031, EC 4.2.1.113). Catalysed by o-succinylbenzoate synthase: NP075_14170.
5. 2-Succinylbenzoate => 2-Succinylbenzoyl-CoA. ATP + 2-Succinylbenzoate + CoA <=> AMP + Diphosphate + 2-Succinylbenzoyl-CoA (R04030, EC 6.2.1.26). Catalysed by o-succinylbenzoate---CoA ligase: menE (NP075_14190).
6. 2-Succinylbenzoyl-CoA => 1,4-Dihydroxy-2-naphthoyl-CoA. 2-Succinylbenzoyl-CoA <=> 1,4-Dihydroxy-2-naphthoyl-CoA + H2O (R07263, EC 4.1.3.36). Catalysed by naphthoate synthase: NP075_14175.
7. 1,4-Dihydroxy-2-naphthoyl-CoA => 1,4-Dihydroxy-2-naphthoate. Reaction R07262. No gene is listed for this step.
8. 1,4-Dihydroxy-2-naphthoate + all-trans-Polyprenyl diphosphate => Demethylmenaquinol. all-trans-Polyprenyl diphosphate + 1,4-Dihydroxy-2-naphthoate <=> Demethylmenaquinol + Diphosphate + CO2 (R10757, EC 2.5.1.74). Catalysed by 1,4-dihydroxy-2-naphthoate polyprenyltransferase: NP075_14195.
9. Demethylmenaquinol => Menaquinol. Demethylmenaquinol + S-Adenosyl-L-methionine <=> Menaquinol + S-Adenosyl-L-homocysteine (R09736, EC 2.1.1.163). Catalysed by demethylmenaquinone methyltransferase / 2-methoxy-6-polyprenyl-1,4-benzoquinol methylase: NP075_14145.

[Pantothenate biosynthesis, valine/L-aspartate => pantothenate (module M00119, partly present)]
1. L-Valine <=> 3-Methyl-2-oxobutanoic acid. L-Valine + 2-Oxoglutarate <=> 3-Methyl-2-oxobutanoic acid + L-Glutamate (R01214, EC 2.6.1.42). Catalysed by branched-chain amino acid aminotransferase: NP075_05910, NP075_09300.
2. 3-Methyl-2-oxobutanoic acid => 2-Dehydropantoate. 5,10-Methylenetetrahydrofolate + 3-Methyl-2-oxobutanoic acid + H2O <=> Tetrahydrofolate + 2-Dehydropantoate (R01226, EC 2.1.2.11). Catalysed by 3-methyl-2-oxobutanoate hydroxymethyltransferase: panB (NP075_11165).
3. 2-Dehydropantoate => (R)-Pantoate. Reaction R02472. No gene is listed for this step.
4. New starting compound: L-Aspartate => beta-Alanine. L-Aspartate <=> beta-Alanine + CO2 (R00489, EC 4.1.1.11). Catalysed by aspartate 1-decarboxylase: NP075_03230.
5. (R)-Pantoate + beta-Alanine => Pantothenate. ATP + (R)-Pantoate + beta-Alanine <=> AMP + Diphosphate + Pantothenate (R02473, EC 6.3.2.1). Catalysed by pantoate--beta-alanine ligase: panC (NP075_03225).

[Molybdenum cofactor biosynthesis, GTP => molybdenum cofactor (module M00880, partly present)]
1. GTP => (8S)-3',8-Cyclo-7,8-dihydroguanosine 5'-triphosphate. GTP + S-Adenosyl-L-methionine + Reduced acceptor <=> (8S)-3',8-Cyclo-7,8-dihydroguanosine 5'-triphosphate + 5'-Deoxyadenosine + L-Methionine + Acceptor (R09394, EC 4.1.99.22). Catalysed by GTP 3',8-cyclase: NP075_02275, moaA (NP075_09105).
2. (8S)-3',8-Cyclo-7,8-dihydroguanosine 5'-triphosphate => Precursor Z. (8S)-3',8-Cyclo-7,8-dihydroguanosine 5'-triphosphate + H2O <=> Precursor Z + Diphosphate (R11372, EC 4.6.1.17). Catalysed by cyclic pyranopterin monophosphate synthase: moaC (NP075_09115).
3. Precursor Z => Molybdopterin. Precursor Z + 2 Thiocarboxy-[sulfur-carrier protein] <=> Molybdopterin + 2 Sulfur-carrier protein (R09395, EC 2.8.1.12). Catalysed by molybdopterin synthase catalytic subunit: NP075_09095.
4. Molybdopterin => Adenylated molybdopterin. Reaction R09726. No gene is listed for this step.
5. Adenylated molybdopterin => Molybdoenzyme molybdenum cofactor. Adenylated molybdopterin + Molybdate <=> Molybdoenzyme molybdenum cofactor + AMP + H2O (R09735, EC 2.10.1.1). Catalysed by molybdopterin molybdotransferase: NP075_04335, NP075_09110.

[C1-unit interconversion, prokaryotes (module M00140, partly present)]
1. Tetrahydrofolate => 5,10-Methylenetetrahydrofolate. 5,10-Methylenetetrahydrofolate + Glycine + H2O <=> Tetrahydrofolate + L-Serine (R00945, EC 2.1.2.1). Catalysed by glycine hydroxymethyltransferase: NP075_13055.
2. 5,10-Methylenetetrahydrofolate <=> 5,10-Methenyltetrahydrofolate. 5,10-Methylenetetrahydrofolate + NADP+ <=> 5,10-Methenyltetrahydrofolate + NADPH (R01220, EC 1.5.1.5). Catalysed by methylenetetrahydrofolate dehydrogenase (NADP+) / methenyltetrahydrofolate cyclohydrolase: NP075_13050.
3. 5,10-Methenyltetrahydrofolate <=> 10-Formyltetrahydrofolate. 5,10-Methenyltetrahydrofolate + H2O <=> 10-Formyltetrahydrofolate + H+ (R01655, EC 3.5.4.9). Catalysed by methylenetetrahydrofolate dehydrogenase (NADP+) / methenyltetrahydrofolate cyclohydrolase: NP075_13050.
4. 10-Formyltetrahydrofolate => Tetrahydrofolate. Reaction R00943. No gene is listed for this step.

[Further reactions]
Malonyl-[acp] methyl ester => 3-Ketoglutaryl-[acp] methyl ester. Malonyl-[acp] methyl ester + Malonyl-[acyl-carrier protein] <=> 3-Ketoglutaryl-[acp] methyl ester + CO2 + Acyl-carrier protein (R10115, EC 2.3.1.179). Catalysed by 3-oxoacyl-[acyl-carrier-protein] synthase II: NP075_11335.
3-Ketoglutaryl-[acp] methyl ester => 3-Hydroxyglutaryl-[acp] methyl ester. 3-Ketoglutaryl-[acp] methyl ester + NADPH + H+ <=> 3-Hydroxyglutaryl-[acp] methyl ester + NADP+ (R10116, EC 1.1.1.100). Catalysed by 3-oxoacyl-[acyl-carrier protein] reductase: fabG (NP075_00680), NP075_01315, NP075_11395, NP075_15405, NP075_15660, fabG (NP075_18695).
Glutaryl-[acp] methyl ester => 3-Ketopimeloyl-[acp] methyl ester. Glutaryl-[acp] methyl ester + Malonyl-[acyl-carrier protein] <=> 3-Ketopimeloyl-[acp] methyl ester + CO2 + Acyl-carrier protein (R10119, EC 2.3.1.179). Catalysed by 3-oxoacyl-[acyl-carrier-protein] synthase II: NP075_11335.
3-Ketopimeloyl-[acp] methyl ester => 3-Hydroxypimeloyl-[acp] methyl ester. 3-Ketopimeloyl-[acp] methyl ester + NADPH + H+ <=> 3-Hydroxypimeloyl-[acp] methyl ester + NADP+ (R10120, EC 1.1.1.100). Catalysed by 3-oxoacyl-[acyl-carrier protein] reductase: fabG, NP075_01315, NP075_11395, NP075_15405, NP075_15660.
4-Amino-2-methyl-5-(phosphooxymethyl)pyrimidine => 4-Amino-5-hydroxymethyl-2-methylpyrimidine diphosphate. ATP + 4-Amino-2-methyl-5-(phosphooxymethyl)pyrimidine <=> ADP + 4-Amino-5-hydroxymethyl-2-methylpyrimidine diphosphate (R04509, EC 2.7.4.7). Catalysed by hydroxymethylpyrimidine kinase / phosphomethylpyrimidine kinase / thiamine-phosphate diphosphorylase: thiD (NP075_08360).
4-Amino-5-hydroxymethyl-2-methylpyrimidine diphosphate + 2-(2-Carboxy-4-methylthiazol-5-yl)ethyl phosphate => Thiamin monophosphate. 4-Amino-5-hydroxymethyl-2-methylpyrimidine diphosphate + 2-(2-Carboxy-4-methylthiazol-5-yl)ethyl phosphate <=> Thiamin monophosphate + Diphosphate + CO2 (R10712, EC 2.5.1.3). Catalysed by thiamine-phosphate pyrophosphorylase: NP075_08355; hydroxymethylpyrimidine kinase / phosphomethylpyrimidine kinase / thiamine-phosphate diphosphorylase: thiD.
Thiamin monophosphate => Thiamin diphosphate. ATP + Thiamin monophosphate <=> ADP + Thiamin diphosphate (R00617, EC 2.7.4.16). Catalysed by thiamine-monophosphate kinase: NP075_12040.
2-Methoxy-6-all-trans-polyprenyl-1,4-benzoquinol => 5-Methoxy-2-methyl-3-(all-trans-polyprenyl)benzene-1,4-diol. S-Adenosyl-L-methionine + 2-Methoxy-6-all-trans-polyprenyl-1,4-benzoquinol <=> S-Adenosyl-L-homocysteine + 5-Methoxy-2-methyl-3-(all-trans-polyprenyl)benzene-1,4-diol (R09737, EC 2.1.1.201). Catalysed by demethylmenaquinone methyltransferase / 2-methoxy-6-polyprenyl-1,4-benzoquinol methylase: NP075_14145.
D-Fructose 6-phosphate => D-Mannose 6-phosphate. D-Mannose 6-phosphate <=> D-Fructose 6-phosphate (R00772, EC 5.3.1.8). Catalysed by mannose-6-phosphate isomerase: manA (NP075_12485).
6-(Hydroxymethyl)-7,8-dihydropterin => Dihydropteroate. 6-(Hydroxymethyl)-7,8-dihydropterin + 4-Aminobenzoate <=> Dihydropteroate + H2O (R03066, EC 2.5.1.15). Catalysed by dihydropteroate synthase: folP (NP075_03195), folP (NP075_05115).
6-Hydroxymethyl-7,8-dihydropterin diphosphate => Dihydropteroate. 6-Hydroxymethyl-7,8-dihydropterin diphosphate + 4-Aminobenzoate <=> Diphosphate + Dihydropteroate (R03067, EC 2.5.1.15). Catalysed by dihydropteroate synthase: folP.
Dihydropteroate => Dihydrofolate. ATP + Dihydropteroate + L-Glutamate <=> ADP + Orthophosphate + Dihydrofolate (R02237, EC 6.3.2.12, 6.3.2.17). Catalysed by dihydrofolate synthase / folylpolyglutamate synthase: NP075_07445.
Dihydrofolate <=> Tetrahydrofolate. Tetrahydrofolate + NAD+ <=> Dihydrofolate + NADH + H+ (R00936, EC 1.5.1.3). Catalysed by dihydrofolate reductase: NP075_07815.
Dihydrofolate <=> Tetrahydrofolate. Tetrahydrofolate + NADP+ <=> Dihydrofolate + NADPH + H+ (R00939, EC 1.5.1.3). Catalysed by dihydrofolate reductase: NP075_07815.
D-Glucose 1-phosphate => UDP-glucose. UTP + D-Glucose 1-phosphate <=> Diphosphate + UDP-glucose (R00289, EC 2.7.7.9). Catalysed by UTP--glucose-1-phosphate uridylyltransferase: NP075_04365.
UDP-glucose => UDP-glucuronate. UDP-glucose + H2O + 2 NAD+ <=> UDP-glucuronate + 2 NADH + 2 H+ (R00286, EC 1.1.1.22). Catalysed by UDPglucose 6-dehydrogenase: NP075_03990, NP075_16990.
2-Oxo-3-hydroxy-4-phosphobutanoate <=> O-Phospho-4-hydroxy-L-threonine. O-Phospho-4-hydroxy-L-threonine + 2-Oxoglutarate <=> 2-Oxo-3-hydroxy-4-phosphobutanoate + L-Glutamate (R05085, EC 2.6.1.52). Catalysed by phosphoserine aminotransferase: serC (NP075_04020).
Pyridoxine phosphate => Pyridoxal phosphate. Pyridoxine phosphate + Oxygen <=> Hydrogen peroxide + Pyridoxal phosphate (R00278, EC 1.4.3.5). Catalysed by pyridoxamine 5'-phosphate oxidase: NP075_06050.
Thiamin monophosphate => Thiamine. Thiamin monophosphate + H2O <=> Thiamine + Orthophosphate (R02135, EC 3.1.3.1). Catalysed by alkaline phosphatase: NP075_11145.
Coenzyme F420-0 => Coenzyme F420-1. Coenzyme F420-0 + GTP + L-Glutamate <=> Coenzyme F420-1 + GDP + Orthophosphate (R09399, EC 6.3.2.31). Catalysed by coenzyme F420-0:L-glutamate ligase / coenzyme F420-1:gamma-L-glutamate ligase: NP075_07195.
Coenzyme F420-1 => Coenzyme F420. Coenzyme F420-1 + GTP + L-Glutamate <=> Coenzyme F420 + GDP + Orthophosphate (R09400, EC 6.3.2.34). Catalysed by coenzyme F420-0:L-glutamate ligase / coenzyme F420-1:gamma-L-glutamate ligase: NP075_07195.
Pimeloyl-[acyl-carrier protein] => 8-Amino-7-oxononanoate. Pimeloyl-[acyl-carrier protein] + L-Alanine <=> 8-Amino-7-oxononanoate + Acyl-carrier protein + CO2 (R10124, EC 2.3.1.47). Catalysed by 8-amino-7-oxononanoate synthase: NP075_00400.
Pimeloyl-CoA => 8-Amino-7-oxononanoate. Pimeloyl-CoA + L-Alanine <=> 8-Amino-7-oxononanoate + CoA + CO2 (R03210, EC 2.3.1.47). Catalysed by 8-amino-7-oxononanoate synthase: NP075_00400.
3-Sulfopyruvate => Sulfoacetaldehyde. 3-Sulfopyruvate <=> Sulfoacetaldehyde + CO2 (R05774, EC 4.1.1.79). Catalysed by sulfopyruvate decarboxylase subunit alpha: NP075_06220; sulfopyruvate decarboxylase subunit beta: NP075_06215.
D-Ribose 5-phosphate + D-Glyceraldehyde 3-phosphate + L-Glutamine => Pyridoxal phosphate. D-Ribose 5-phosphate + D-Glyceraldehyde 3-phosphate + L-Glutamine <=> Pyridoxal phosphate + L-Glutamate + 3 H2O + Orthophosphate (R10089, EC 4.3.3.6). Catalysed by pyridoxal 5'-phosphate synthase pdxS subunit: pdxS (NP075_09350); pyridoxal 5'-phosphate synthase pdxT subunit: pdxT (NP075_09365).
7,8-Dihydroneopterin 3'-triphosphate => 7,8-Dihydroneopterin. 7,8-Dihydroneopterin 3'-triphosphate + 3 H2O <=> 7,8-Dihydroneopterin + 3 Orthophosphate (R04620, EC 3.1.3.1). Catalysed by alkaline phosphatase: NP075_11145.
Chorismate => 4-Amino-4-deoxychorismate. Chorismate + L-Glutamine <=> 4-Amino-4-deoxychorismate + L-Glutamate (R01716, EC 2.6.1.85). Catalysed by para-aminobenzoate synthetase component II: NP075_00125; para-aminobenzoate synthetase component I: NP075_09295.
Heme => Heme O. Heme + H2O + trans,trans-Farnesyl diphosphate <=> Heme O + Diphosphate (R07411, EC 2.5.1.141). Catalysed by heme o synthase: NP075_10115.
Heme O => Heme A. Heme O + H2O + 2 Acceptor <=> Heme A + 2 Reduced acceptor (R07412, EC 1.17.99.9). Catalysed by heme a synthase: NP075_08510.
GTP => 7,8-Dihydroneopterin 3'-triphosphate. GTP + H2O <=> 7,8-Dihydroneopterin 3'-triphosphate + Formate (R00424, EC 3.5.4.16). Catalysed by GTP cyclohydrolase IA: folE (NP075_03190).
4-Methyl-5-(2-phosphooxyethyl)thiazole + 4-Amino-5-hydroxymethyl-2-methylpyrimidine diphosphate => Thiamin monophosphate. 4-Amino-5-hydroxymethyl-2-methylpyrimidine diphosphate + 4-Methyl-5-(2-phosphooxyethyl)thiazole <=> Diphosphate + Thiamin monophosphate (R03223, EC 2.5.1.3). Catalysed by thiamine-phosphate pyrophosphorylase: NP075_08355; hydroxymethylpyrimidine kinase / phosphomethylpyrimidine kinase / thiamine-phosphate diphosphorylase: thiD.
NAD+ => NADP+. ATP + NAD+ <=> ADP + NADP+ (R00104, EC 2.7.1.23). Catalysed by NAD+ kinase: NP075_08470.
Dihydrofolate <=> Folate. Dihydrofolate + NAD+ <=> Folate + NADH + H+ (R02235, EC 1.5.1.3). Catalysed by dihydrofolate reductase: NP075_07815.
Folate => Tetrahydrofolate. Tetrahydrofolate + 2 NAD+ <=> Folate + 2 NADH + 2 H+ (R00937, EC 1.5.1.3). Catalysed by dihydrofolate reductase: NP075_07815.
Tetrahydrofolate <=> THF-L-glutamate. ATP + Tetrahydrofolate + L-Glutamate <=> ADP + Orthophosphate + THF-L-glutamate (R00942, EC 6.3.2.17). Catalysed by dihydrofolate synthase / folylpolyglutamate synthase: NP075_07445.
Folate => Tetrahydrofolate. Tetrahydrofolate + 2 NADP+ <=> Folate + 2 NADPH + 2 H+ (R00940, EC 1.5.1.3). Catalysed by dihydrofolate reductase: NP075_07815.
Dihydrofolate <=> Folate. Dihydrofolate + NADP+ <=> Folate + NADPH + H+ (R02236, EC 1.5.1.3). Catalysed by dihydrofolate reductase: NP075_07815.
4-Amino-5-hydroxymethyl-2-methylpyrimidine => 4-Amino-2-methyl-5-(phosphooxymethyl)pyrimidine. ATP + 4-Amino-5-hydroxymethyl-2-methylpyrimidine <=> ADP + 4-Amino-2-methyl-5-(phosphooxymethyl)pyrimidine (R03471, EC 2.7.1.49). Catalysed by hydroxymethylpyrimidine kinase / phosphomethylpyrimidine kinase / thiamine-phosphate diphosphorylase: thiD.
5-(2-Hydroxyethyl)-4-methylthiazole => 4-Methyl-5-(2-phosphooxyethyl)thiazole. ATP + 5-(2-Hydroxyethyl)-4-methylthiazole <=> ADP + 4-Methyl-5-(2-phosphooxyethyl)thiazole (R04448, EC 2.7.1.50). Catalysed by hydroxyethylthiazole kinase: thiM (NP075_08350).
Enzyme N6-(dihydrolipoyl)lysine <=> Enzyme N6-(lipoyl)lysine. Enzyme N6-(dihydrolipoyl)lysine + NAD+ <=> Enzyme N6-(lipoyl)lysine + NADH + H+ (R07618, EC 1.8.1.4). Catalysed by dihydrolipoyl dehydrogenase: lpdA (NP075_11070).
Pyridoxal <=> Pyridoxal phosphate. ATP + Pyridoxal <=> ADP + Pyridoxal phosphate (R00174, EC 2.7.1.35). Catalysed by pyridoxine kinase: thiD (NP075_15355).
L-Methionine => S-Adenosyl-L-methionine. Orthophosphate + Diphosphate + S-Adenosyl-L-methionine <=> ATP + L-Methionine + H2O (R00177, EC 2.5.1.6). Catalysed by S-adenosylmethionine synthetase: metK (NP075_09675).
Nicotinamide => Nicotinate. Nicotinamide + H2O <=> Nicotinate + Ammonia (R01268, EC 3.5.1.19). Catalysed by nicotinamidase/pyrazinamidase: NP075_04390, NP075_14980.
Nicotinate => Nicotinate D-ribonucleotide. Nicotinate D-ribonucleotide + Diphosphate + ADP + Orthophosphate <=> Nicotinate + 5-Phospho-alpha-D-ribose 1-diphosphate + ATP + H2O + H+ (R01724, EC 6.3.4.21). Catalysed by nicotinate phosphoribosyltransferase: NP075_06675, NP075_14985.
Pyridoxine <=> Pyridoxine phosphate. ATP + Pyridoxine <=> ADP + Pyridoxine phosphate (R01909, EC 2.7.1.35). Catalysed by pyridoxine kinase: thiD.
L-Cysteine => [Enzyme]-S-sulfanylcysteine. [Enzyme]-cysteine + L-Cysteine <=> [Enzyme]-S-sulfanylcysteine + L-Alanine (R07460, EC 2.8.1.7). Catalysed by cysteine desulfurase: NP075_05665, NP075_10985.
Octanoic acid => [Lipoyl-carrier protein E2]-N6-octanoyl-L-lysine. ATP + Octanoic acid + Lipoyl-carrier protein E2 <=> [Lipoyl-carrier protein E2]-N6-octanoyl-L-lysine + AMP + Diphosphate (R12429, EC 6.3.1.20). Catalysed by lipoate---protein ligase: NP075_05930.
7,8-Dihydrobiopterin => Tetrahydrobiopterin. Tetrahydrobiopterin + NADP+ <=> 7,8-Dihydrobiopterin + NADPH + H+ (R11765, EC 1.5.1.3). Catalysed by dihydrofolate reductase: NP075_07815.
THF-polyglutamate <=> THF-polyglutamate. ATP + THF-polyglutamate(n) + L-Glutamate <=> ADP + Orthophosphate + THF-polyglutamate(n+1) (R04241, EC 6.3.2.17). Catalysed by dihydrofolate synthase / folylpolyglutamate synthase: NP075_07445.

[Modules complete in this genome]
Adenine ribonucleotide biosynthesis, IMP => ADP,ATP (M00049)
Pyrimidine ribonucleotide biosynthesis, UMP => UDP/UTP,CDP/CTP (M00052)
NAD biosynthesis, aspartate => quinolinate => NAD (M00115)
Coenzyme A biosynthesis, pantothenate => CoA (M00120)
Siroheme biosynthesis, glutamyl-tRNA => siroheme (M00846)
Lipoic acid biosynthesis, plants and bacteria, octanoyl-ACP => dihydrolipoyl-E2/H (M00881)
Heme biosynthesis, bacteria, glutamyl-tRNA => coproporphyrin III => heme (M00926)
Pyridoxal phosphate biosynthesis, R5P + glyceraldehyde-3P + glutamine => pyridoxal-P (M00916)
